Nicotinate and nicotinamide metabolism - Listeria monocytogenes NE dc2014
KEGG pathway lmok00760
Organism: Listeria monocytogenes NE dc2014 (Prokaryotes > Bacteria > Bacilli > Listeria)
Derived from the reference map by orthology, which does not show that the pathway is active here.
Class: Metabolism > Metabolism of cofactors and vitamins

## NAD biosynthesis, aspartate => quinolinate => NAD (module M00115, complete in this genome)
1) L-Aspartate => Iminoaspartate. L-Aspartate + Oxygen <=> Iminoaspartate + Hydrogen peroxide (R00481, EC 1.4.3.16). Catalysed by L-aspartate oxidase: CQ02_10450.
2) Iminoaspartate => Quinolinate. Quinolinate + 2 H2O + Orthophosphate <=> Iminoaspartate + Glycerone phosphate (R04292, EC 2.5.1.72). Catalysed by quinolinate synthase: CQ02_10460.
3) Quinolinate => Nicotinate D-ribonucleotide. Nicotinate D-ribonucleotide + Diphosphate + CO2 <=> Quinolinate + 5-Phospho-alpha-D-ribose 1-diphosphate (R03348, EC 2.4.2.19). Catalysed by nicotinate-nucleotide pyrophosphorylase (carboxylating): CQ02_10455.
4) Nicotinate D-ribonucleotide <=> Deamino-NAD+. ATP + Nicotinate D-ribonucleotide <=> Diphosphate + Deamino-NAD+ (R03005, EC 2.7.7.18). Catalysed by nicotinate-nucleotide adenylyltransferase: CQ02_07635.
5) Deamino-NAD+ => NAD+. ATP + Deamino-NAD+ + Ammonia <=> AMP + Diphosphate + NAD+ (R00189, EC 6.3.1.5). Catalysed by NAD+ synthase: nadE (CQ02_05665).

## Further reactions
* Succinate semialdehyde => Succinate. Succinate semialdehyde + NAD+ + H2O <=> Succinate + NADH + H+ (R00713, EC 1.2.1.16). Catalysed by succinate-semialdehyde dehydrogenase / glutarate-semialdehyde dehydrogenase: gabD (CQ02_04785).
* Succinate semialdehyde => Succinate. Succinate semialdehyde + NADP+ + H2O <=> Succinate + NADPH + H+ (R00714, EC 1.2.1.16, 1.2.1.79). Catalysed by succinate-semialdehyde dehydrogenase / glutarate-semialdehyde dehydrogenase: gabD.
* Nicotinate D-ribonucleotide <=> Nicotinate. Nicotinate D-ribonucleotide + Diphosphate + ADP + Orthophosphate <=> Nicotinate + 5-Phospho-alpha-D-ribose 1-diphosphate + ATP + H2O + H+ (R01724, EC 6.3.4.21). Catalysed by nicotinate phosphoribosyltransferase: CQ02_05660.
* Nicotinate D-ribonucleoside <=> Nicotinate. Nicotinate D-ribonucleoside + Orthophosphate <=> Nicotinate + alpha-D-Ribose 1-phosphate + H+ (R02295, EC 2.4.2.1). Catalysed by purine-nucleoside phosphorylase: CQ02_10120; purine-nucleoside phosphorylase: CQ02_09630.
* Nicotinamide => Nicotinate. Nicotinamide + H2O <=> Nicotinate + Ammonia (R01268, EC 3.5.1.19). Catalysed by nicotinamidase/pyrazinamidase: CQ02_13055.
* Nicotinamide D-ribonucleotide <=> NAD+. ATP + Nicotinamide D-ribonucleotide <=> Diphosphate + NAD+ (R00137, EC 2.7.7.18). Catalysed by nicotinate-nucleotide adenylyltransferase: CQ02_07635.
* NAD+ => NADP+. ATP + NAD+ <=> ADP + NADP+ (R00104, EC 2.7.1.23). Catalysed by NAD+ kinase: ppnK (CQ02_05055), ppnK (CQ02_08130).
* NAD+ => Nicotinamide. NAD+ + Histone N6-acetyl-L-lysine + H2O <=> Nicotinamide + Histone-L-lysine + O-Acetyl-ADP-ribose + H+ (R10633, EC 2.3.1.286). Catalysed by NAD-dependent protein deacetylase/lipoamidase: CQ02_14015.
* NAD+ => Nicotinamide. NAD+ + Protein N6-acetyl-L-lysine + H2O <=> Nicotinamide + Protein lysine + O-Acetyl-ADP-ribose + H+ (R10634, EC 2.3.1.286). Catalysed by NAD-dependent protein deacetylase/lipoamidase: CQ02_14015.
* Nicotinamide-beta-riboside <=> Nicotinamide. Nicotinamide-beta-riboside + Orthophosphate <=> Nicotinamide + alpha-D-Ribose 1-phosphate (R02294, EC 2.4.2.1). Catalysed by purine-nucleoside phosphorylase: CQ02_10120; purine-nucleoside phosphorylase: CQ02_09630.

## Modules complete in this genome
* NAD biosynthesis, aspartate => quinolinate => NAD (M00115)
